Lysine metabolism in Enterococcus faecium E0679
Subsystem of AGORA2 Enterococcus faecium E0679, a genome-scale metabolic model of Enterococcus faecium E0679, version 2.01. It holds 7 reactions and 6 genes.

1. 4-hydroxy-tetrahydrodipicolinate synthase
   L-Aspartate 4-semialdehyde + Pyruvate <-> 4-hydroxy-tetrahydrodipicolinate + H2O + H+  (cytosol)
   Genes: 1138885.3.1748.peg

2. 4-hydroxy-tetrahydrodipicolinate reductase
   4-hydroxy-tetrahydrodipicolinate + H+ + NADH <-> H2O + NAD+ + 2,3,4,5-Tetrahydrodipicolinate  (cytosol)
   Genes: 1138885.3.1747.peg

3. L,L-diaminopimelate aminotransferase (irreversible)
   L-glutamate + H2O + H+ + 2,3,4,5-Tetrahydrodipicolinate -> LL-2,6-Diaminoheptanedioate + 2-Oxoglutarate  (cytosol)
   Genes: 1138885.3.1746.peg

4. diaminopimelate epimerase, EC 5.1.1.7
   LL-2,6-Diaminoheptanedioate <-> meso-2,6-Diaminoheptanedioate  (cytosol)
   Genes: OGI_RS11475

5. Acetyl-L,L-diaminopimelate aminotransferase, EC 2.6.1.-
   2-Oxoglutarate + N6-Acetyl-LL-2,6-diaminoheptanedioate <-> N Acetyl L 2 amino 6 oxopimelate + L-glutamate  (cytosol)
   Genes: 1138885.3.1743.peg

6. N-acetyl-L,L-diaminopimelate deacetylase irreversible
   H2O + N6-Acetyl-LL-2,6-diaminoheptanedioate -> LL-2,6-Diaminoheptanedioate + Acetate  (cytosol)
   Genes: 1138885.3.1749_17.peg

7. lysine decarboxylase, EC 4.1.1.18
   H+ + L-lysine -> 1,5-Diaminopentane + CO2  (cytosol)

Genes: 1138885.3.1746.peg, 1138885.3.1747.peg, 1138885.3.1748.peg, 1138885.3.1743.peg, 1138885.3.1749_17.peg, OGI_RS11475